One subsystem of all_models_refined (auz107/DS_Lab), a genome-scale metabolic model of Aspergillus niger: 7 reactions.

1. Aspartate kinase
   L-Aspartate + ATP -> ADP + 4-Phospho-L-aspartate

2. Aspartic beta semi-aldehyde dehydrogenase, aspartate semialdehyde dehydrogenase
   4-Phospho-L-aspartate + NADPH -> L-Aspartate 4-semialdehyde + NADP(+) + Orthophosphate

3. Homoserine dehydrogenase I
   L-Aspartate 4-semialdehyde + NADH -> L-Homoserine + NAD(+)

4. Alanine-glyoxylate transaminase
   L-Alanine + Glyoxylate <-> Glycine + Pyruvate

5. Aminomethyltransferase (2.1.2.10, 1.4.4.2 and 1.8.1.4 lumped)
   Glycine + H-protein-lipoyllysine <-> CO2 + H-protein-S-aminomethyldihydrolipoyllysine

6. Glycine hydroxymethyltransferase/serine hydroxymethyltransferase
   H-protein-S-aminomethyldihydrolipoyllysine + Tetrahydrofolate <-> protein-dihydrolipoyllysine + 5,10-Methylenetetrahydrofolate + NH3

7. Glycine dehydrogenase (decarboxylating) / glycine decarboxylase complex (P-subunit), glycine synthase (P-subunit), glycine cleavage system (P-subunit)
   protein-dihydrolipoyllysine + NAD(+) <-> H-protein-lipoyllysine + NADH

Subsystem: Homoserine biosynthesis